2-Oxocarboxylic acid metabolism - Caminibacter pacificus
KEGG pathway cpaf01210
Organism: Caminibacter pacificus (Prokaryotes > Bacteria > Campylobacterota > Caminibacter)
The steps and any description are KEGG's general ones. This genome's genes are matched to them by orthology.
Class: Pathway map

2-Oxocarboxylic acids, also called 2-oxo acids and alpha-keto acids, are the most elementary set of metabolites that includes pyruvate (2-oxopropanoate), 2-oxobutanoate, oxaloacetate (2-oxosuccinate) and 2-oxoglutarate. This diagram illustrates the architecture of chain extension and modification reaction modules for 2-oxocarboxylic acids. The chain extension module RM001 is a tricarboxylic pathway where acetyl-CoA derived carbon is used to extend the chain length by one. The chain modification modules RM002 (including RM032) and RM033, together with a reductive amination step (RC00006 or RC00036), generate basic and branched-chain amino acids, respectively. The modification module RM030 is used in the biosynthesis of glucosinolates, a class of plant secondary metabolites, for conversion to oxime followed by addition of thio-glucose moiety. Furthermore, the chain extension from 2-oxoadipate to 2-oxosuberate is followed by coenzyme B biosynthesis in methonogenic archaea.

Valine/isoleucine biosynthesis, pyruvate => valine / 2-oxobutanoate => isoleucine (module M00019, complete in this genome):
1. Pyruvate => (S)-2-Acetolactate. (S)-2-Acetolactate + CO2 <=> 2 Pyruvate (R00226, EC 2.2.1.6). Catalysed by acetolactate synthase I/II/III large subunit: C6V80_05995; acetolactate synthase I/III small subunit: ilvN (C6V80_05990).
2. (S)-2-Acetolactate <=> 3-Hydroxy-3-methyl-2-oxobutanoic acid (R05071, EC 1.1.1.86). Catalysed by ketol-acid reductoisomerase: ilvC (C6V80_02915).
3. 3-Hydroxy-3-methyl-2-oxobutanoic acid => (R)-2,3-Dihydroxy-3-methylbutanoate. (R)-2,3-Dihydroxy-3-methylbutanoate + NADP+ <=> 3-Hydroxy-3-methyl-2-oxobutanoic acid + NADPH + H+ (R04440, EC 1.1.1.86). Catalysed by ketol-acid reductoisomerase: ilvC.
Alternative to steps 2-3: (S)-2-Acetolactate => (R)-2,3-Dihydroxy-3-methylbutanoate. (R)-2,3-Dihydroxy-3-methylbutanoate + NADP+ <=> (S)-2-Acetolactate + NADPH + H+ (R04439, EC 1.1.1.86). Catalysed by ketol-acid reductoisomerase: ilvC.
4. (R)-2,3-Dihydroxy-3-methylbutanoate => 3-Methyl-2-oxobutanoic acid. (R)-2,3-Dihydroxy-3-methylbutanoate <=> 3-Methyl-2-oxobutanoic acid + H2O (R04441, EC 4.2.1.9). Catalysed by dihydroxy-acid dehydratase: ilvD (C6V80_09230).
5. 3-Methyl-2-oxobutanoic acid <=> L-Valine. L-Valine + 2-Oxoglutarate <=> 3-Methyl-2-oxobutanoic acid + L-Glutamate (R01214, EC 2.6.1.42). Catalysed by branched-chain amino acid aminotransferase: C6V80_00990.
6. New starting compound: 2-Oxobutanoate => (S)-2-Aceto-2-hydroxybutanoate. Pyruvate + 2-Oxobutanoate <=> (S)-2-Aceto-2-hydroxybutanoate + CO2 (R08648, EC 2.2.1.6). Catalysed by acetolactate synthase I/II/III large subunit: C6V80_05995; acetolactate synthase I/III small subunit: ilvN.
7. (S)-2-Aceto-2-hydroxybutanoate <=> (R)-3-Hydroxy-3-methyl-2-oxopentanoate (R05069, EC 1.1.1.86). Catalysed by ketol-acid reductoisomerase: ilvC.
8. (R)-3-Hydroxy-3-methyl-2-oxopentanoate => (R)-2,3-Dihydroxy-3-methylpentanoate. (R)-2,3-Dihydroxy-3-methylpentanoate + NADP+ <=> (R)-3-Hydroxy-3-methyl-2-oxopentanoate + NADPH + H+ (R05068, EC 1.1.1.86). Catalysed by ketol-acid reductoisomerase: ilvC.
9. (R)-2,3-Dihydroxy-3-methylpentanoate => (S)-3-Methyl-2-oxopentanoic acid. (R)-2,3-Dihydroxy-3-methylpentanoate <=> (S)-3-Methyl-2-oxopentanoic acid + H2O (R05070, EC 4.2.1.9). Catalysed by dihydroxy-acid dehydratase: ilvD.
10. (S)-3-Methyl-2-oxopentanoic acid <=> L-Isoleucine. L-Isoleucine + 2-Oxoglutarate <=> (S)-3-Methyl-2-oxopentanoic acid + L-Glutamate (R02199, EC 2.6.1.42). Catalysed by branched-chain amino acid aminotransferase: C6V80_00990.

Ornithine biosynthesis, glutamate => ornithine (module M00028, complete in this genome):
1. L-Glutamate => N-Acetyl-L-glutamate. Acetyl-CoA + L-Glutamate <=> CoA + N-Acetyl-L-glutamate (R00259, EC 2.3.1.1). Catalysed by amino-acid N-acetyltransferase: C6V80_04495; glutamate N-acetyltransferase / amino-acid N-acetyltransferase: argJ (C6V80_00840).
2. N-Acetyl-L-glutamate => N-Acetyl-L-glutamate 5-phosphate. ATP + N-Acetyl-L-glutamate <=> ADP + N-Acetyl-L-glutamate 5-phosphate (R02649, EC 2.7.2.8). Catalysed by acetylglutamate kinase: argB (C6V80_04675).
3. N-Acetyl-L-glutamate 5-phosphate => N-Acetyl-L-glutamate 5-semialdehyde. N-Acetyl-L-glutamate 5-semialdehyde + Orthophosphate + NADP+ <=> N-Acetyl-L-glutamate 5-phosphate + NADPH + H+ (R03443, EC 1.2.1.38). Catalysed by N-acetyl-gamma-glutamyl-phosphate reductase: C6V80_06310.
4. N-Acetyl-L-glutamate 5-semialdehyde => N-Acetylornithine. N-Acetylornithine + 2-Oxoglutarate <=> N-Acetyl-L-glutamate 5-semialdehyde + L-Glutamate (R02283, EC 2.6.1.11). Catalysed by acetylornithine/N-succinyldiaminopimelate aminotransferase: C6V80_03025.
5. N-Acetylornithine => L-Ornithine. N-Acetylornithine + L-Glutamate <=> L-Ornithine + N-Acetyl-L-glutamate (R02282, EC 2.3.1.35). Catalysed by glutamate N-acetyltransferase / amino-acid N-acetyltransferase: argJ.

Leucine biosynthesis, 2-oxoisovalerate => 2-oxoisocaproate (module M00432, complete in this genome):
1. 3-Methyl-2-oxobutanoic acid + Acetyl-CoA => alpha-Isopropylmalate. alpha-Isopropylmalate + CoA <=> Acetyl-CoA + 3-Methyl-2-oxobutanoic acid + H2O (R01213, EC 2.3.3.13). Catalysed by 2-isopropylmalate synthase: C6V80_00635.
2. alpha-Isopropylmalate => (2R,3S)-3-Isopropylmalate. alpha-Isopropylmalate <=> 2-Isopropylmaleate + H2O (R03968, EC 4.2.1.33). Catalysed by 3-isopropylmalate/(R)-2-methylmalate dehydratase large subunit: leuC (C6V80_09280); 3-isopropylmalate/(R)-2-methylmalate dehydratase small subunit: leuD (C6V80_07090). Then: (2R,3S)-3-Isopropylmalate <=> 2-Isopropylmaleate + H2O (R04001, EC 4.2.1.33). Catalysed by 3-isopropylmalate/(R)-2-methylmalate dehydratase large subunit: leuC; 3-isopropylmalate/(R)-2-methylmalate dehydratase small subunit: leuD.
3. (2R,3S)-3-Isopropylmalate => 4-Methyl-2-oxopentanoate. (2R,3S)-3-Isopropylmalate + NAD+ <=> (2S)-2-Isopropyl-3-oxosuccinate + NADH + H+ (R04426, EC 1.1.1.85). Catalysed by 3-isopropylmalate dehydrogenase: leuB (C6V80_07095). Then: 4-Methyl-2-oxopentanoate + CO2 <=> (2S)-2-Isopropyl-3-oxosuccinate (R01652). Non-enzymatic.

Citrate cycle, first carbon oxidation, oxaloacetate => 2-oxoglutarate (module M00010, partly present):
1. Oxaloacetate + Acetyl-CoA => Citrate. Reaction R00351. No gene is listed for this step.
2. Citrate => Isocitrate. Citrate <=> cis-Aconitate + H2O (R01325, EC 4.2.1.3). Catalysed by aconitate hydratase 2 / 2-methylisocitrate dehydratase: acnB (C6V80_00790). Then: Isocitrate <=> cis-Aconitate + H2O (R01900, EC 4.2.1.3). Catalysed by aconitate hydratase 2 / 2-methylisocitrate dehydratase: acnB. Alternatively: Citrate <=> Isocitrate (R01324, EC 4.2.1.3). Catalysed by aconitate hydratase 2 / 2-methylisocitrate dehydratase: acnB.
3. Isocitrate => 2-Oxoglutarate. Isocitrate + NADP+ <=> Oxalosuccinate + NADPH + H+ (R01899, EC 1.1.1.42). Catalysed by isocitrate dehydrogenase: C6V80_04200. Then: Oxalosuccinate <=> 2-Oxoglutarate + CO2 (R00268, EC 1.1.1.42). Catalysed by isocitrate dehydrogenase: C6V80_04200. Alternatively: Isocitrate + NADP+ <=> 2-Oxoglutarate + CO2 + NADPH + H+ (R00267, EC 1.1.1.42). Catalysed by isocitrate dehydrogenase: C6V80_04200.

Isoleucine biosynthesis, pyruvate => 2-oxobutanoate (module M00535, partly present):
1. Pyruvate => (R)-2-Methylmalate. Reaction R07399. No gene is listed for this step.
2. (R)-2-Methylmalate => 2-Methylmaleate. (R)-2-Methylmalate <=> 2-Methylmaleate + H2O (R03896, EC 4.2.1.35). Catalysed by 3-isopropylmalate/(R)-2-methylmalate dehydratase large subunit: leuC; 3-isopropylmalate/(R)-2-methylmalate dehydratase small subunit: leuD.
3. 2-Methylmaleate => D-erythro-3-Methylmalate. 2-Methylmaleate + H2O <=> D-erythro-3-Methylmalate (R03898, EC 4.2.1.35). Catalysed by 3-isopropylmalate/(R)-2-methylmalate dehydratase large subunit: leuC; 3-isopropylmalate/(R)-2-methylmalate dehydratase small subunit: leuD.
4. D-erythro-3-Methylmalate => 2-Oxobutanoate. 2-Oxobutanoate + CO2 + NADH + H+ <=> D-erythro-3-Methylmalate + NAD+ (R00994, EC 1.1.1.85). Catalysed by 3-isopropylmalate dehydrogenase: leuB.

Further reactions:
L-Aspartate => 4-Phospho-L-aspartate. ATP + L-Aspartate <=> ADP + 4-Phospho-L-aspartate (R00480, EC 2.7.2.4). Catalysed by aspartate kinase: C6V80_04310.
4-Phospho-L-aspartate => L-Aspartate 4-semialdehyde. L-Aspartate 4-semialdehyde + Orthophosphate + NADP+ <=> 4-Phospho-L-aspartate + NADPH + H+ (R02291, EC 1.2.1.11). Catalysed by aspartate-semialdehyde dehydrogenase: C6V80_03615.
Links 2-Oxoglutarate + L-Phenylalanine and L-Glutamate + Phenylpyruvate. L-Phenylalanine + 2-Oxoglutarate <=> Phenylpyruvate + L-Glutamate (R00694, EC 2.6.1.1). Catalysed by aspartate aminotransferase: C6V80_05930.
Links 2-Oxoglutarate + L-Tyrosine and L-Glutamate + 3-(4-Hydroxyphenyl)pyruvate. L-Tyrosine + 2-Oxoglutarate <=> 3-(4-Hydroxyphenyl)pyruvate + L-Glutamate (R00734, EC 2.6.1.1). Catalysed by aspartate aminotransferase: C6V80_05930.
2-Oxoglutarate => Succinyl-CoA. 2 Reduced ferredoxin + Succinyl-CoA + CO2 + 2 H+ <=> 2 Oxidized ferredoxin + 2-Oxoglutarate + CoA (R01197, EC 1.2.7.11, 1.2.7.3). Catalysed by 2-oxoglutarate/2-oxoacid ferredoxin oxidoreductase subunit alpha: C6V80_04235; 2-oxoglutarate/2-oxoacid ferredoxin oxidoreductase subunit beta: C6V80_04240; 2-oxoglutarate ferredoxin oxidoreductase subunit delta: C6V80_04230; 2-oxoglutarate ferredoxin oxidoreductase subunit gamma: oorC (C6V80_04245).
2-Oxoglutarate => Succinyl-CoA. 2-Oxoglutarate + CoA + NAD+ <=> Succinyl-CoA + CO2 + NADH + H+ (R08549, EC 1.2.1.105). Catalysed by dihydrolipoyl dehydrogenase: C6V80_04560.
2-Oxoadipate => Glutaryl-CoA. 2-Oxoadipate + CoA + NAD+ <=> Glutaryl-CoA + CO2 + NADH + H+ (R01933, EC 1.2.1.-). Catalysed by dihydrolipoyl dehydrogenase: C6V80_04560.
Pyruvate => Acetyl-CoA. Pyruvate + CoA + NAD+ <=> Acetyl-CoA + CO2 + NADH + H+ (R00209, EC 1.2.1.104). Catalysed by pyruvate dehydrogenase E1 component subunit alpha: C6V80_04575; pyruvate dehydrogenase E1 component subunit beta: C6V80_04570; dihydrolipoyl dehydrogenase: C6V80_04560; pyruvate dehydrogenase E2 component (dihydrolipoyllysine-residue acetyltransferase): C6V80_04565.
Pyruvate => Acetyl-CoA. 2 Reduced ferredoxin + Acetyl-CoA + CO2 + 2 H+ <=> 2 Oxidized ferredoxin + Pyruvate + CoA (R01196, EC 1.2.7.1, 1.2.7.11). Catalysed by pyruvate ferredoxin oxidoreductase alpha subunit: C6V80_01470; pyruvate ferredoxin oxidoreductase beta subunit: C6V80_01475; pyruvate ferredoxin oxidoreductase delta subunit: C6V80_01465; pyruvate ferredoxin oxidoreductase gamma subunit: C6V80_01460; 2-oxoglutarate/2-oxoacid ferredoxin oxidoreductase subunit alpha: C6V80_04235; 2-oxoglutarate/2-oxoacid ferredoxin oxidoreductase subunit beta: C6V80_04240.
3-Methyl-2-oxobutanoic acid => 2-Methylpropanoyl-CoA. 3-Methyl-2-oxobutanoic acid + CoA + NAD+ <=> 2-Methylpropanoyl-CoA + CO2 + NADH + H+ (R01210, EC 1.2.1.25). Catalysed by dihydrolipoyl dehydrogenase: C6V80_04560.
2-Oxobutanoate => Propanoyl-CoA. 2 Oxidized ferredoxin + 2-Oxobutanoate + CoA <=> 2 Reduced ferredoxin + Propanoyl-CoA + CO2 + 2 H+ (R01199, EC 1.2.7.1). Catalysed by pyruvate ferredoxin oxidoreductase alpha subunit: C6V80_01470; pyruvate ferredoxin oxidoreductase beta subunit: C6V80_01475; pyruvate ferredoxin oxidoreductase delta subunit: C6V80_01465; pyruvate ferredoxin oxidoreductase gamma subunit: C6V80_01460.
2-Oxobutanoate <=> (S)-2-Aminobutanoate. (S)-2-Aminobutanoate + 2-Oxoglutarate <=> 2-Oxobutanoate + L-Glutamate (R10991, EC 2.6.1.42). Catalysed by branched-chain amino acid aminotransferase: C6V80_00990.
(S)-3-Methyl-2-oxopentanoic acid => (S)-2-Methylbutanoyl-CoA. (S)-3-Methyl-2-oxopentanoic acid + CoA + NAD+ <=> (S)-2-Methylbutanoyl-CoA + CO2 + NADH + H+ (R03171, EC 1.2.1.25). Catalysed by dihydrolipoyl dehydrogenase: C6V80_04560.
Oxaloacetate <=> L-Aspartate. L-Aspartate + 2-Oxoglutarate <=> Oxaloacetate + L-Glutamate (R00355, EC 2.6.1.1). Catalysed by aspartate aminotransferase: C6V80_05930.
alpha-Isopropylmalate => (2R,3S)-3-Isopropylmalate. (2R,3S)-3-Isopropylmalate <=> alpha-Isopropylmalate (R10170, EC 4.2.1.33). Catalysed by 3-isopropylmalate/(R)-2-methylmalate dehydratase large subunit: leuC; 3-isopropylmalate/(R)-2-methylmalate dehydratase small subunit: leuD.
(2R,3S)-3-Isopropylmalate => 4-Methyl-2-oxopentanoate. (2R,3S)-3-Isopropylmalate + NAD+ <=> 4-Methyl-2-oxopentanoate + CO2 + NADH + H+ (R10052, EC 1.1.1.85). Catalysed by 3-isopropylmalate dehydrogenase: leuB.
4-Methyl-2-oxopentanoate <=> L-Leucine. L-Leucine + 2-Oxoglutarate <=> 4-Methyl-2-oxopentanoate + L-Glutamate (R01090, EC 2.6.1.42). Catalysed by branched-chain amino acid aminotransferase: C6V80_00990.
4-Methyl-2-oxopentanoate => 3-Methylbutanoyl-CoA. 4-Methyl-2-oxopentanoate + CoA + NAD+ <=> 3-Methylbutanoyl-CoA + CO2 + NADH + H+ (R01651, EC 1.2.1.25). Catalysed by dihydrolipoyl dehydrogenase: C6V80_04560.
2-(2'-Methylthio)ethylmalic acid <=> 3-(2'-Methylthio)ethylmalic acid (R08620, EC 4.2.1.170). Catalysed by 3-isopropylmalate/(R)-2-methylmalate dehydratase large subunit: leuC.
Links 2-Oxo-5-methylthiopentanoic acid and Homomethionine. 2-Oxo-5-methylthiopentanoic acid + L-Amino acid <=> Homomethionine + 2-Oxo acid (R08622, EC 2.6.1.-). Catalysed by branched-chain amino acid aminotransferase: C6V80_00990.
2-(3'-Methylthio)propylmalic acid <=> 3-(3'-Methylthio)propylmalic acid (R08624, EC 4.2.1.170). Catalysed by 3-isopropylmalate/(R)-2-methylmalate dehydratase large subunit: leuC.
Links 2-Oxo-6-methylthiohexanoic acid and Dihomomethionine. 2-Oxo-6-methylthiohexanoic acid + L-Amino acid <=> Dihomomethionine + 2-Oxo acid (R08626, EC 2.6.1.-). Catalysed by branched-chain amino acid aminotransferase: C6V80_00990.
2-(4'-Methylthio)butylmalic acid <=> 3-(4'-Methylthio)butylmalic acid (R08628, EC 4.2.1.170). Catalysed by 3-isopropylmalate/(R)-2-methylmalate dehydratase large subunit: leuC.
2-(5'-Methylthio)pentylmalic acid <=> 3-(5'-Methylthio)pentylmalic acid (R08634, EC 4.2.1.170). Catalysed by 3-isopropylmalate/(R)-2-methylmalate dehydratase large subunit: leuC.
2-(6'-Methylthio)hexylmalic acid <=> 3-(6'-Methylthio)hexylmalic acid (R08641, EC 4.2.1.170). Catalysed by 3-isopropylmalate/(R)-2-methylmalate dehydratase large subunit: leuC.
2-(7'-Methylthio)heptylmalic acid <=> 3-(7'-Methylthio)heptylmalic acid (R08645, EC 4.2.1.170). Catalysed by 3-isopropylmalate/(R)-2-methylmalate dehydratase large subunit: leuC.

Modules complete in this genome:
Valine/isoleucine biosynthesis, pyruvate => valine / 2-oxobutanoate => isoleucine (M00019)
Ornithine biosynthesis, glutamate => ornithine (M00028)
Citrate cycle, second carbon oxidation, 2-oxoglutarate => oxaloacetate (M00011)
Leucine biosynthesis, 2-oxoisovalerate => 2-oxoisocaproate (M00432)
Pyruvate oxidation, pyruvate => acetyl-CoA (M00307)
